A KEGG organism pathway
Organism: Cobetia sp. UIB-001 (Prokaryotes > Bacteria > other Gammaproteobacteria > Cobetia)
Projected from a reference pathway through KEGG orthologs, so not all of it need apply to this organism.
Only part of this genome's gene assignments is listed here.

Reactions
  Oxaloacetate + Propanoyl-CoA <=> 2-Methylcitrate. 2-Methylcitrate + CoA <=> Propanoyl-CoA + Oxaloacetate + H2O (R00931, EC 2.3.3.5). Catalysed by 2-methylcitrate synthase: prpC (HA399_02840).
  2-Methylcitrate => 2-Methyl-trans-aconitate. 2-Methylcitrate <=> 2-Methyl-trans-aconitate + H2O (R11263, EC 4.2.1.117). Catalysed by 2-methylcitrate dehydratase (2-methyl-trans-aconitate forming): acnD (HA399_02845).
  (Z)-But-2-ene-1,2,3-tricarboxylate <=> (2S,3R)-3-Hydroxybutane-1,2,3-tricarboxylate. (2S,3R)-3-Hydroxybutane-1,2,3-tricarboxylate <=> (Z)-But-2-ene-1,2,3-tricarboxylate + H2O (R04425, EC 4.2.1.99). Catalysed by aconitate hydratase 2 / 2-methylisocitrate dehydratase: acnB (HA399_12320).
  (2S,3R)-3-Hydroxybutane-1,2,3-tricarboxylate <=> Succinate. (2S,3R)-3-Hydroxybutane-1,2,3-tricarboxylate <=> Pyruvate + Succinate (R00409, EC 4.1.3.30). Catalysed by isocitrate/methylisocitrate lyase: aceA (HA399_13565); methylisocitrate lyase: prpB (HA399_02835).
  Acetyl-CoA => Malonyl-CoA. ATP + Acetyl-CoA + HCO3- <=> ADP + Orthophosphate + Malonyl-CoA (R00742, EC 6.4.1.2). Catalysed by acetyl-CoA carboxylase, biotin carboxylase subunit: accC (HA399_04065).
  Succinate <=> Succinyl-CoA. ATP + Succinate + CoA <=> ADP + Orthophosphate + Succinyl-CoA (R00405, EC 6.2.1.5). Catalysed by succinyl-CoA synthetase alpha subunit: sucD (HA399_02580); succinyl-CoA synthetase beta subunit: sucC (HA399_02575).

This pathway is Propanoate metabolism - Cobetia sp. UIB-001.
KEGG pathway cobu00640
Class: Metabolism > Carbohydrate metabolism
